One subsystem of MAG1 (Sahak212/metabolic_models), a genome-scale metabolic model of an organism or community that the file does not name: 33 reactions and 2 genes.

reaction | equation | compartment | EC | gene rule | PMID
CDPdiacylglycerol:sn-glycerol-3-phosphate 3-phosphatidyltransferase | Glycerol-3-phosphate + CDP-diacylglycerol <=> CMP + Phosphatidylglycerophosphate | cytosol | 2.7.8.5 | gnl_Prokka_MAG1_2_1322918_1322319 | -
Phosphatidylglycerophosphate phosphohydrolase | H2O + Phosphatidylglycerophosphate => H+ + Phosphate + Phosphatidylglycerol | cytosol | 3.1.3.27 | gnl_Prokka_MAG1_2_1704472_1704903 | -
Phosphatidylglycerol phosphate phosphatase (Ecoli) | H2O + Phosphatidylglycerophosphate => H+ + Phosphate + Phospatidylglycerol (Ecoli) | cytosol | 3.1.3.27 | gnl_Prokka_MAG1_2_1704472_1704903 | -
Phosphatidylglycerol synthase (n-C12:0) | Glycerol-3-phosphate + CDP-1,2-didodecanoylglycerol => CMP + Phosphatidylglycerophosphate didodecanoyl | cytosol | 2.7.8.5 | gnl_Prokka_MAG1_2_1322918_1322319 | -
phosphatidylglycerol phosphate phosphatase (n-C14:0) | H2O + Phosphatidylglycerophosphate didodecanoyl => H+ + Phosphate + Phosphatidylglycerol didodecanoyl | cytosol | 3.1.3.27 | gnl_Prokka_MAG1_2_1704472_1704903 | -
Phosphatidylglycerol synthase (n-C14:0) | Glycerol-3-phosphate + CDP-1,2-ditetradecanoylglycerol => CMP + Phosphatidylglycerophosphate ditetradecanoyl | cytosol | 2.7.8.5 | gnl_Prokka_MAG1_2_1322918_1322319 | -
phosphatidylglycerol phosphate phosphatase (n-C14:0) | H2O + Phosphatidylglycerophosphate ditetradecanoyl => H+ + Phosphate + Phosphatidylglycerol ditetradecanoyl | cytosol | 3.1.3.27 | gnl_Prokka_MAG1_2_1704472_1704903 | -
Phosphatidylglycerol synthase (n-C14:1) | Glycerol-3-phosphate + CDP-1,2-ditetradec-7-enoylglycerol => CMP + Phosphatidylglycerophosphate ditetradec-7-enoyl | cytosol | 2.7.8.5 | gnl_Prokka_MAG1_2_1322918_1322319 | -
phosphatidylglycerol phosphate phosphatase (n-C14:1) | H2O + Phosphatidylglycerophosphate ditetradec-7-enoyl => H+ + Phosphate + Phosphatidylglycerol ditetradec-7-enoyl | cytosol | 3.1.3.27 | gnl_Prokka_MAG1_2_1704472_1704903 | -
Phosphatidylglycerol synthase (n-C16:0) | Glycerol-3-phosphate + CDP-1,2-dihexadecanoylglycerol => CMP + Phosphatidylglycerophosphate dihexadecanoyl | cytosol | 2.7.8.5 | gnl_Prokka_MAG1_2_1322918_1322319 | -
phosphatidylglycerol phosphate phosphatase (n-C16:0) | H2O + Phosphatidylglycerophosphate dihexadecanoyl => H+ + Phosphate + Phosphatidylglycerol dihexadecanoyl | cytosol | 3.1.3.27 | gnl_Prokka_MAG1_2_1704472_1704903 | -
Phosphatidylglycerol synthase (n-C16:1) | Glycerol-3-phosphate + CDP-1,2-dihexadec-9-enoylglycerol => CMP + Phosphatidylglycerophosphate dihexadec-9-enoyl | cytosol | 2.7.8.5 | gnl_Prokka_MAG1_2_1322918_1322319 | -
phosphatidylglycerol phosphate phosphatase (n-C16:1) | H2O + Phosphatidylglycerophosphate dihexadec-9-enoyl => H+ + Phosphate + Phosphatidylglycerol dihexadec-9-enoyl | cytosol | 3.1.3.27 | gnl_Prokka_MAG1_2_1704472_1704903 | -
Phosphatidylglycerol synthase (n-C18:0) | Glycerol-3-phosphate + CDP-1,2-dioctadecanoylglycerol => CMP + Phosphatidylglycerophosphate dioctadecanoyl | cytosol | 2.7.8.5 | gnl_Prokka_MAG1_2_1322918_1322319 | -
phosphatidylglycerol phosphate phosphatase (n-C18:0) | H2O + Phosphatidylglycerophosphate dioctadecanoyl => H+ + Phosphate + Phosphatidylglycerol dioctadecanoyl | cytosol | 3.1.3.27 | gnl_Prokka_MAG1_2_1704472_1704903 | -
Phosphatidylglycerol synthase (n-C18:1) | Glycerol-3-phosphate + CDP-1,2-dioctadec-11-enoylglycerol => CMP + Phosphatidylglycerophosphate dioctadec-11-enoyl | cytosol | 2.7.8.5 | gnl_Prokka_MAG1_2_1322918_1322319 | -
phosphatidylglycerol phosphate phosphatase (n-C18:1) | H2O + Phosphatidylglycerophosphate dioctadec-11-enoyl => H+ + Phosphate + Phosphatidylglycerol dioctadec-11-enoyl | cytosol | 3.1.3.27 | gnl_Prokka_MAG1_2_1704472_1704903 | -
isoheptadecanoyl-CDPdiacylglycerol:sn-glycerol-3-phosphate 3-phosphatidyltransferase | Glycerol-3-phosphate + CDP-1,2-diisoheptadecanoylglycerol <=> CMP + Diisoheptadecanoylphosphatidylglycerophosphate | cytosol | 2.7.8.5 | gnl_Prokka_MAG1_2_1322918_1322319 | -
isoheptadecanoyl-Phosphatidylglycerophosphate phosphohydrolase | H2O + Diisoheptadecanoylphosphatidylglycerophosphate => H+ + Phosphate + Diisoheptadecanoylphosphatidylglycerol | cytosol | 3.1.3.27 | gnl_Prokka_MAG1_2_1704472_1704903 | -
anteisoheptadecanoyl-CDPdiacylglycerol:sn-glycerol-3-phosphate 3-phosphatidyltransferase | Glycerol-3-phosphate + CDP-1,2-dianteisoheptadecanoylglycerol <=> CMP + Dianteisoheptadecanoylphosphatidylglycerophosphate | cytosol | 2.7.8.5 | gnl_Prokka_MAG1_2_1322918_1322319 | -
anteisoheptadecanoyl-Phosphatidylglycerophosphate phosphohydrolase | H2O + Dianteisoheptadecanoylphosphatidylglycerophosphate => H+ + Phosphate + Dianteisoheptadecanoylphosphatidylglycerol | cytosol | 3.1.3.27 | gnl_Prokka_MAG1_2_1704472_1704903 | -
isotetradecanoyl-CDPdiacylglycerol:sn-glycerol-3-phosphate 3-phosphatidyltransferase | Glycerol-3-phosphate + CDP-1,2-diisotetradecanoylglycerol <=> CMP + Diisotetradecanoylphosphatidylglycerophosphate | cytosol | 2.7.8.5 | gnl_Prokka_MAG1_2_1322918_1322319 | -
isotetradecanoyl-Phosphatidylglycerophosphate phosphohydrolase | H2O + Diisotetradecanoylphosphatidylglycerophosphate => H+ + Phosphate + Diisotetradecanoylphosphatidylglycerol | cytosol | 3.1.3.27 | gnl_Prokka_MAG1_2_1704472_1704903 | -
isopentadecanoyl-CDPdiacylglycerol:sn-glycerol-3-phosphate 3-phosphatidyltransferase | Glycerol-3-phosphate + CDP-1,2-diisopentadecanoylglycerol <=> CMP + Diisopentadecanoylphosphatidylglycerophosphate | cytosol | 2.7.8.5 | gnl_Prokka_MAG1_2_1322918_1322319 | -
isopentadecanoyl-Phosphatidylglycerophosphate phosphohydrolase | H2O + Diisopentadecanoylphosphatidylglycerophosphate => H+ + Phosphate + Diisopentadecanoylphosphatidylglycerol | cytosol | 3.1.3.27 | gnl_Prokka_MAG1_2_1704472_1704903 | -
anteisopentadecanoyl-CDPdiacylglycerol:sn-glycerol-3-phosphate 3-phosphatidyltransferase | Glycerol-3-phosphate + CDP-1,2-dianteisopentadecanoylglycerol <=> CMP + Dianteisopentadecanoylphosphatidylglycerophosphate | cytosol | 2.7.8.5 | gnl_Prokka_MAG1_2_1322918_1322319 | -
anteisopentadecanoyl-Phosphatidylglycerophosphate phosphohydrolase | H2O + Dianteisopentadecanoylphosphatidylglycerophosphate => H+ + Phosphate + Dianteisopentadecanoylphosphatidylglycerol | cytosol | 3.1.3.27 | gnl_Prokka_MAG1_2_1704472_1704903 | -
isohexadecanoyl-CDPdiacylglycerol:sn-glycerol-3-phosphate 3-phosphatidyltransferase | Glycerol-3-phosphate + CDP-1,2-diisohexadecanoylglycerol <=> CMP + Diisohexadecanoylphosphatidylglycerophosphate | cytosol | 2.7.8.5 | gnl_Prokka_MAG1_2_1322918_1322319 | -
isohexadecanoyl-Phosphatidylglycerophosphate phosphohydrolase | H2O + Diisohexadecanoylphosphatidylglycerophosphate => H+ + Phosphate + Diisohexadecanoylphosphatidylglycerol | cytosol | 3.1.3.27 | gnl_Prokka_MAG1_2_1704472_1704903 | -
PGP phosphatase | H2O + phosphatidylglycerolphosphate (1-oleoyl, 2-palmitoyl) => Phosphate + (2S)-2,3-dihydroxypropyl (2R)-2-(hexadecanoyloxy)-3-[(9Z)-octadec-9-enoyloxy]propyl phosphate | cytosol | 3.1.3.27 | gnl_Prokka_MAG1_2_1704472_1704903 | -
phosphatidylglycerol phosphatase | H2O + phosphatidylglycerolphosphate (1,2-di-stearoyl) => Phosphate + phosphatidylglycerol (dioctadecanoyl, n-C18:0) | cytosol | 3.1.3.27 | gnl_Prokka_MAG1_2_1704472_1704903 | -
phosphatidylglycerol phosphatase | H2O + 1,2-dipalmitoyl-phosphatidylglycerol-phosphate => Phosphate + (2R)-2,3-bis(hexadecanoyloxy)propyl (2S)-2,3-dihydroxypropyl phosphate | cytosol | 3.1.3.27 | gnl_Prokka_MAG1_2_1704472_1704903 | -
phosphatidylglycerol phosphatase | H2O + Phosphatidylglycerophosphate (dihexadec-9-enoyl, n-C16:1) => Phosphate + phosphatidylglycerol (dihexadec-9-enoyl, n-C16:1) | cytosol | 3.1.3.27 | gnl_Prokka_MAG1_2_1704472_1704903 | -

Subsystem: cardiolipin biosynthesis III